Cardiolipin Biosynthesis CL(a-13:0/i-13:0/i-13:0/i-24:0)[rac] (PW448332)

Organism: Mus musculus
Category: Metabolic
Propagated by homology from PW387114

Reactions among these elements
1. Dihydroxyacetone phosphate + NADH => Glycerol 3-phosphate + NAD; catalysed by Glycerol-3-phosphate dehydrogenase [NAD(+)], cytoplasmic (Gpd1)
2. Anteisotridecanoyl-CoA + Glycerol 3-phosphate => Coenzyme A + LysoPA(a-13:0/0:0); catalysed by Glycerol-3-phosphate acyltransferase
3. LysoPA(a-13:0/0:0) + Isotridecanoyl-CoA => PA(a-13:0/i-13:0) + Coenzyme A; catalysed by 1-Acyl-sn-glycerol-3-phosphate acyltransferase epsilon
4. Cytidine triphosphate + PA(a-13:0/i-13:0) => Pyrophosphate + CDP-DG(a-13:0/i-13:0); catalysed by Phosphatidate cytidylyltransferase 2
5. CDP-DG(a-13:0/i-13:0) + Glycerol 3-phosphate => PGP(a-13:0/i-13:0) + Cytidine monophosphate; catalysed by CDP-diacylglycerol--glycerol-3-phosphate 3-phosphatidyltransferase, mitochondrial

Proteins
Glycerol-3-phosphate dehydrogenase [NAD(+)], cytoplasmic (Gpd1, P13707); Glycerol-3-phosphate dehydrogenase [NAD(+)], cytoplasmic (Gpd1, Q5DTS5); 1-Acyl-sn-glycerol-3-phosphate acyltransferase epsilon (Agpat5, Q9D1E8); 1-acyl-sn-glycerol-3-phosphate acyltransferase epsilon (Agpat5, Q8CGN6); Phosphatidate cytidylyltransferase 2 (Cds2, Q99L43); Phosphatidate cytidylyltransferase 2 (Cds2, Q6NSU1); CDP-diacylglycerol--glycerol-3-phosphate 3-phosphatidyltransferase, mitochondrial (Pgs1, Q8BHF7); CDP-diacylglycerol--glycerol-3-phosphate 3-phosphatidyltransferase, mitochondrial (Pgs1, Q8R4R7); Phosphatidylglycerophosphatase and protein-tyrosine phosphatase 1 (Ptpmt1, Q66GT5); Phosphatidylglycerophosphatase and protein-tyrosine phosphatase 1 (Ptpmt1, Q9D622); Glycerol-3-phosphate acyltransferase; Cardiolipin synthase

Genes in the diagram
Gpam, Crls1

Metabolites
Anteisotridecanoyl-CoA; CDP-DG(a-13:0/i-13:0); CDP-DG(i-13:0/i-24:0); Coenzyme A; Cytidine monophosphate; Cytidine triphosphate; Dihydroxyacetone phosphate; Glycerol 3-phosphate; Hydrogen Ion; Isotridecanoyl-CoA; LysoPA(a-13:0/0:0); NAD; NADH; PA(a-13:0/i-13:0); PG(16:0/16:0); PGP(a-13:0/i-13:0); Phosphate; Pyrophosphate; Water

Summary
Cardiolipin (CL) is an important component of the inner mitochondrial membrane where it constitutes about 20% of the total lipid composition. It is essential for the optimal function of numerous enzymes that are involved in mitochondrial energy metabolism (Wikipedia). Cardiolipin biosynthesis occurs mainly in the mitochondria, but there also exists an alternative synthesis route for CDP-diacylglycerol that takes place in the endoplasmic reticulum. This second route may supplement this pathway. All membrane-localized enzymes are coloured dark green in the image. First, dihydroxyacetone phosphate (or glycerone phosphate) from glycolysis is used by the cytosolic enzyme glycerol-3-phosphate dehydrogenase [NAD(+)] to synthesize sn-glycerol 3-phosphate. Second, the mitochondrial outer membrane enzyme glycerol-3-phosphate acyltransferase esterifies an acyl-group to the sn-1 position of sn-glycerol 3-phosphate to form 1-acyl-sn-glycerol 3-phosphate (lysophosphatidic acid or LPA). Third, the enzyme 1-acyl-sn-glycerol-3-phosphate acyltransferase converts LPA into phosphatidic acid (PA or 1,2-diacyl-sn-glycerol 3-phosphate) by esterifying an acyl-group to the sn-2 position of the glycerol backbone. PA is then transferred to the inner mitochondrial membrane to continue cardiolipin synthesis. Fourth, magnesium-dependent phosphatidate cytidylyltransferase catalyzes the conversion of PA into CDP-diacylglycerol. Fifth, CDP-diacylglycerol--glycerol-3-phosphate 3-phosphatidyltransferase synthesizes phosphatidylglycerophosphate (PGP). Sixth, phosphatidylglycerophosphatase and protein-tyrosine phosphatase dephosphorylates PGP to form phosphatidylglycerol (PG). Last, cardiolipin synthase catalyzes the synthesis of cardiolipin by transferring a phosphatidyl group from a second CDP-diacylglycerol to PG. It requires a divalent metal cation cofactor.